One subsystem of 1206734.4 (emmamglass/ProbioticsAndWomensHealth), a genome-scale metabolic model of Nocardia paucivorans NBRC 100373: 15 reactions and 36 genes.
The model file names no subsystems; reactions are grouped by the subsystem or pathway that their identifiers have in BiGG, VMH, KEGG or MetaCyc, so a group may be only a fragment of its pathway.
The model names genes by KEGG entries, such as capr:EQM14_09580. These are probably homologs, not this organism's own genes.

reaction | equation | compartment | EC | gene rule | PMID
Glyoxalase Ii | (R)-S-Lactoylglutathione + H2O ⇌ GSH + H+ + D-Lactate | cytosol | 3.1.2.6 | capr:EQM14_09580 or srn:A4G23_00261 or tbi:Tbis_1215 or noz:DMB37_31915 or dgi:Desgi_2696 or vag:N646_1404 | -
(R)-S-Lactoylglutathione methylglyoxal-lyase (isomerizing) | (R)-S-Lactoylglutathione ⇌ 2-Oxopropanal + GSH | cytosol | 4.4.1.5 | sdv:BN159_5745 or mela:C6568_01000 or ssyi:EKG83_32570 or now:GBF35_22645 or doe:DENOEST_0230 or btk:BT9727_2965 or cfh:C1707_18225 or sro:Sros_8805 or kfl:Kfla_5795 or lri:NCTC12151_03463 or aqt:FN924_13645 | -
D-Lactaldehyde Dehydrogenase | D-Lactaldehyde + NAD ⇌ NADH + H+ + 2-Oxopropanal | cytosol | 1.1.1.21, 1.1.1.78, 1.1.1.79 | plap:EAO79_03370 | -
Acylphosphatase | H2O + Acetylphosphate → Phosphate + Acetate + H+ | cytosol | 3.6.1.7 | nbr:O3I_031385 or pecq:AD017_30410 | -
ATP:acetate adenylyltransferase | ATP + Acetate → Acetyl adenylate + PPi | cytosol | 6.2.1.1 | ncy:NOCYR_0331 or tos:Theos_1269 or amq:AMETH_2249 or lok:Loa_02491 | -
Acetyl Adenylate:Coa Acetyltransferase | CoA + Acetyl adenylate ⇌ AMP + Acetyl-CoA + H+ | cytosol | 6.2.1.1 | ncy:NOCYR_0331 or tos:Theos_1269 or amq:AMETH_2249 or lok:Loa_02491 | -
Malate Synthase | Glyoxalate + H2O + Acetyl-CoA → L-Malate + CoA + H+ | cytosol | 2.3.3.9, 4.1.3.2 | ncy:NOCYR_2577 | -
(S)-Malate:(acceptor) oxidoreductase | FAD + L-Malate ⇌ Oxaloacetate + FADH2 | cytosol | 1.1.5.4 | nfr:ERS450000_05828 | -
Phosphoenolpyruvate Carboxylase | H2O + CO2 + Phosphoenolpyruvate ⇌ Phosphate + Oxaloacetate + H+ | cytosol | 4.1.1.31 | ncy:NOCYR_2139 | -
'malic' enzyme | NAD + L-Malate ⇌ NADH + CO2 + Pyruvate | cytosol | 1.1.1.38, 1.1.1.39 | cag:Cagg_3355 or ncy:NOCYR_4455 | -
ATP:pyruvate, water phosphotransferase | Pyruvate + H2O + ATP → Phosphoenolpyruvate + Phosphate + AMP + 3 H+ | cytosol | 2.7.9.2 | halg:HUG10_02005 or noz:DMB37_40000 or lmo:lmo0411 | -
NTP:pyruvate O2-phosphotransferase | NTP + Pyruvate ⇌ NDP + Phosphoenolpyruvate + H+ | cytosol | 2.7.1.40 | nah:F5544_15970 | -
Pyruvate:Ubiquinone Oxidoreductase | Ferricytochrome b1 + H2O + Pyruvate ⇌ Ferrocytochrome b1 + CO2 + Acetate + 2 H+ | cytosol | 1.2.5.1 | nod:FOH10_22070 | -
L-Lactate Dehydrogenase (Ferricytochrome) | 2 Cytochrome c3+ + L-Lactate ⇌ Pyruvate + 2 H+ + 2 Cytochrome c2+ | cytosol | 1.1.2.3 | ncy:NOCYR_3384 | -
(S)-Lactate:oxygen 2-oxidoreductase(decarboxylating) | L-Lactate + O2 → H2O + CO2 + Acetate | cytosol | 1.13.12.4 | ncy:NOCYR_0180 | -

Genes: capr:EQM14_09580, srn:A4G23_00261, tbi:Tbis_1215, noz:DMB37_31915, dgi:Desgi_2696, vag:N646_1404, halg:HUG10_02005, noz:DMB37_40000, lmo:lmo0411, sdv:BN159_5745, mela:C6568_01000, ssyi:EKG83_32570, now:GBF35_22645, doe:DENOEST_0230, btk:BT9727_2965, cfh:C1707_18225, sro:Sros_8805, kfl:Kfla_5795, lri:NCTC12151_03463, aqt:FN924_13645, ncy:NOCYR_2577, nfr:ERS450000_05828, ncy:NOCYR_0331, tos:Theos_1269, amq:AMETH_2249, lok:Loa_02491, nod:FOH10_22070, nbr:O3I_031385, pecq:AD017_30410, cag:Cagg_3355, ncy:NOCYR_4455, ncy:NOCYR_2139, ncy:NOCYR_0180, plap:EAO79_03370, ncy:NOCYR_3384, nah:F5544_15970

Subsystem: Pyruvate metabolism